Citrate cycle (TCA cycle) in Helicobacter pylori 2018
Subsystem of Path2Models BMID000000142264, a genome-scale metabolic model of Helicobacter pylori 2018. It holds 18 reactions and 15 genes.
The model assigns no subsystems; reactions are grouped by the KEGG pathway of their KEGG reaction, so a group may be only a fragment of its pathway. Arrows are two-way because the pipeline did not curate directions.

- H(+) + oxalatosuccinate(3-) <-> CO(2) + 2-oxoglutarate in the intracellular. oxalosuccinate carboxy-lyase (2-oxoglutarate-forming) (EC 1.1.1.41, 1.1.1.42, 4.1.1.-), encoded by hp2018_0031.
- 2 H(+) + CO(2) + 2 reduced ferredoxin + succinyl-CoA(5-) <-> CoA + 2 oxidized ferredoxin + 2-oxoglutarate in the intracellular. 2-oxoglutarate:ferredoxin oxidoreductase (decarboxylating) (EC 1.2.7.3), encoded by hp2018_0578 or hp2018_0579 or hp2018_0580 or hp2018_0581.
- NAD(+) + isocitrate(3-) <-> NADH(2-) + CO(2) + 2-oxoglutarate in the intracellular. Isocitrate:NAD+ oxidoreductase (decarboxylating) (EC 1.1.1.286, 1.1.1.41), encoded by hp2018_0031.
- 2 H(+) + 2-oxoglutarate + Thiamine diphosphate <-> CO(2) + 3-Carboxy-1-hydroxypropyl-ThPP in the intracellular. R00621 (EC 1.2.4.2), encoded by hp2018_0578 or hp2018_0579 or hp2018_0580 or hp2018_0581.
- [Dihydrolipoyllysine-residue succinyltransferase] S-succinyldihydrolipoyllysine + Thiamine diphosphate <-> 3-Carboxy-1-hydroxypropyl-ThPP + Enzyme N6-(lipoyl)lysine in the intracellular. R03316 (EC 1.2.4.2), encoded by hp2018_0578 or hp2018_0579 or hp2018_0580 or hp2018_0581.
- H(+) + NADH(2-) + Enzyme N6-(lipoyl)lysine <-> dihydrolipoylprotein + NAD(+) in the intracellular. enzyme N6-(dihydrolipoyl)lysine:NAD+ oxidoreductase (EC 1.8.1.4), encoded by hp2018_0578 or hp2018_0579 or hp2018_0580 or hp2018_0581 or hp2018_1064 or hp2018_1065 or hp2018_1066 or hp2018_1067.
- dihydrolipoylprotein + succinyl-CoA(5-) <-> CoA + [Dihydrolipoyllysine-residue succinyltransferase] S-succinyldihydrolipoyllysine in the intracellular. succinyl-CoA:enzyme N6-(dihydrolipoyl)lysine S-succinyltransferase (EC 2.3.1.61), encoded by hp2018_0578 or hp2018_0579 or hp2018_0580 or hp2018_0581.
- dihydrolipoylprotein + acetyl-CoA(4-) <-> CoA + [Dihydrolipoyllysine-residue acetyltransferase] S-acetyldihydrolipoyllysine in the intracellular. acetyl-CoA:enzyme N6-(dihydrolipoyl)lysine S-acetyltransferase (EC 2.3.1.12), encoded by hp2018_1064 or hp2018_1065 or hp2018_1066 or hp2018_1067.
- H(+) + [Dihydrolipoyllysine-residue acetyltransferase] S-acetyldihydrolipoyllysine + Thiamine diphosphate <-> 2-Hydroxyethyl-ThPP + Enzyme N6-(lipoyl)lysine in the intracellular. R03270 (EC 1.2.4.1), encoded by hp2018_1064 or hp2018_1065 or hp2018_1066 or hp2018_1067.
- H(+) + H(+) + pyruvate + Thiamine diphosphate <-> CO(2) + 2-Hydroxyethyl-ThPP in the intracellular. pyruvate:thiamin diphosphate acetaldehydetransferase (decarboxylating) (EC 1.2.4.1, 2.2.1.6, 4.1.1.1), encoded by hp2018_1064 or hp2018_1065 or hp2018_1066 or hp2018_1067.
- H(+) + CO(2) + reduced ferredoxin + acetyl-CoA(4-) <-> CoA + oxidized ferredoxin + pyruvate in the intracellular. pyruvate:ferredoxin 2-oxidoreductase (CoA-acetylating) (EC 1.2.7.-, 1.2.7.1), encoded by hp2018_1064 or hp2018_1065 or hp2018_1066 or hp2018_1067.
- H(+) + oxalatosuccinate(3-) + NADPH <-> NADP(+) + isocitrate(3-) in the intracellular. Isocitrate:NADP+ oxidoreductase (EC 1.1.1.42), encoded by hp2018_0031.
- H2O + cis-aconitate(3-) <-> isocitrate(3-) in the intracellular. isocitrate hydro-lyase (cis-aconitate-forming) (EC 4.2.1.3), encoded by hp2018_0763.
- H2O + cis-aconitate(3-) <-> citrate in the intracellular. citrate hydro-lyase (cis-aconitate-forming) (EC 4.2.1.3, 4.2.1.4), encoded by hp2018_0763.
- H2O + acetyl-CoA(4-) + oxaloacetate <-> H(+) + CoA + citrate in the intracellular. acetyl-CoA:oxaloacetate C-acetyltransferase (thioester-hydrolysing) (EC 2.3.3.1, 2.3.3.3, 4.1.3.7), encoded by hp2018_0030.
- CoA + citrate + ATP <-> acetyl-CoA(4-) + oxaloacetate + ADP + phosphate in the intracellular. acetyl-CoA:oxaloacetate C-acetyltransferase [(pro-S)-carboxymethyl-forming, ADP-phosphorylating] (EC 2.3.3.8, 4.1.3.6), encoded by hp2018_0030.
- succinate(2-) + Ubiquinone <-> Ubiquinol + fumarate(2-) in the intracellular. Succinate:ubiquinone oxidoreductase (EC 1.3.5.1), encoded by hp2018_0198 or hp2018_0199 or hp2018_0200.
- H2O + fumarate(2-) <-> (S)-malate in the intracellular. (S)-malate hydro-lyase (fumarate-forming) (EC 4.2.1.2), encoded by hp2018_1289.